One subsystem of The Consensus Genome-Scale Metabolic Model of Yeast (hongzhonglu/digital_cell_course), a genome-scale metabolic model of Saccharomyces cerevisiae S288C: 222 reactions and 88 genes.

reaction | equation | compartment | EC | gene rule | PMID
ATPase, cytosolic | ATP [cytoplasm] + H2O [cytoplasm] -> ADP [cytoplasm] + H+ [extracellular] + phosphate [cytoplasm] | several | 3.6.1.5, 3.6.3.6 | (PMP1 and PMP2 and PMA1) or (PMP1 and PMP2 and PMA2) or YND1 | 10409709
(R)-mevalonate transport | (R)-mevalonate [extracellular] <-> (R)-mevalonate [cytoplasm] | several | - | AQR1 or JEN1 | 15215118
(R,R)-butanediol transport | (R,R)-2,3-butanediol [cytoplasm] <-> (R,R)-2,3-butanediol [extracellular] | several | - | - | 10938079
2-methylbutyl transport | 2-methylbutyl acetate [cytoplasm] -> 2-methylbutyl acetate [extracellular] | several | - | - | 10653746
5-formyltetrahydrofolic acid transport | 5-formyltetrahydrofolic acid [extracellular] <-> 5-formyltetrahydrofolic acid [cytoplasm] | several | - | - | 8573145
acetic ester transport | ethyl acetate [cytoplasm] -> ethyl acetate [extracellular] | several | - | - | 10653746
adenine transport | adenine [extracellular] + H+ [extracellular] -> adenine [cytoplasm] + H+ [cytoplasm] | several | - | FCY2 or FCY21 or FCY22 | -
ammonia transport | ammonium [extracellular] <-> ammonium [cytoplasm] | several | - | ATO3 or MEP1 or MEP2 or MEP3 | 12966084
cytosine transport | cytosine [extracellular] + H+ [extracellular] -> cytosine [cytoplasm] + H+ [cytoplasm] | several | - | FCY2 or FCY21 or FCY22 or TPN1 | -
D-fructose transport | D-fructose [extracellular] -> D-fructose [cytoplasm] | several | - | HXT15 or HXT7 or HXT6 or HXT3 or HXT13 or HXT10 or HXT4 or HXT1 or HXT5 or HXT8 or HXT9 or HXT16 or HXT2 or HXT17 or HXT11 | -
D-mannose transport | D-mannose [extracellular] + H+ [extracellular] -> D-mannose [cytoplasm] + H+ [cytoplasm] | several | - | HXT15 or HXT7 or HXT1 or HXT6 or HXT3 or HXT13 or HXT10 or HXT5 or HXT8 or HXT9 or HXT16 or HXT17 or HXT11 | -
episterol transport | episterol [extracellular] <-> episterol [cytoplasm] | several | - | PDR11 or AUS1 | 12077145
ergosterol transport | ergosterol [extracellular] <-> ergosterol [cytoplasm] | several | - | PDR11 or AUS1 | 12077145
fecosterol transport | fecosterol [extracellular] <-> fecosterol [cytoplasm] | several | - | PDR11 or AUS1 | 12077145
folic acid transport | folate [extracellular] <-> folate [cytoplasm] | several | - | - | 15215118
glucose transport | D-glucose [extracellular] -> D-glucose [cytoplasm] | several | - | HXT15 or MPH2 or HXT7 or HXT6 or HXT3 or STL1 or HXT13 or HXT10 or HXT4 or HXT1 or HXT5 or HXT8 or HXT9 or HXT16 or MPH3 or GAL2 or HXT2 or HXT17 or HXT11 or CIN10 | 10618490
glycine transport | H+ [extracellular] + L-glycine [extracellular] <-> H+ [cytoplasm] + L-glycine [cytoplasm] | several | - | AGP1 or GAP1 or TAT2 or PUT4 or DIP5 | 9573211
guanine transport | guanine [extracellular] + H+ [extracellular] <-> guanine [cytoplasm] + H+ [cytoplasm] | several | - | FCY2 or FCY21 or FCY22 | -
inositol transport | H+ [extracellular] + myo-inositol [extracellular] -> H+ [cytoplasm] + myo-inositol [cytoplasm] | several | - | ITR1 or ITR2 | -
iron (II) transport | iron(2+) [extracellular] -> iron(2+) [cytoplasm] | several | - | FET4 or FET3 | 9115232
isoamyl acetate transport | isoamyl acetate [cytoplasm] -> isoamyl acetate [extracellular] | several | - | - | 10653746
isobutyl acetate transport | isobutyl acetate [cytoplasm] -> isobutyl acetate [extracellular] | several | - | - | 10653746
L-alanine transport | H+ [extracellular] + L-alanine [extracellular] <-> H+ [cytoplasm] + L-alanine [cytoplasm] | several | - | AGP1 or GAP1 or PUT4 or DIP5 | 7495881, 9489675
L-arganine transport | H+ [extracellular] + L-arginine [extracellular] <-> H+ [cytoplasm] + L-arginine [cytoplasm] | several | - | CAN1 or GAP1 or ALP1 | -
L-asparagine transport | H+ [extracellular] + L-asparagine [extracellular] <-> H+ [cytoplasm] + L-asparagine [cytoplasm] | several | - | AGP1 or GNP1 or GAP1 or DIP5 | 8660458
L-aspartate transport | H+ [extracellular] + L-aspartate [extracellular] <-> H+ [cytoplasm] + L-aspartate [cytoplasm] | several | - | AGP3 or GAP1 or DIP5 | -
L-carnitine transport | (R)-carnitine [extracellular] <-> (R)-carnitine [cytoplasm] | several | - | AGP2 | -
L-cystine transport | H+ [extracellular] + L-cysteine [extracellular] <-> H+ [cytoplasm] + L-cysteine [cytoplasm] | several | - | BAP2 or TAT1 or AGP1 or BAP3 or GNP1 or GAP1 or TAT2 | 9573211
L-glutamate transport | H+ [extracellular] + L-glutamate [extracellular] <-> H+ [cytoplasm] + L-glutamate [cytoplasm] | several | - | AGP1 or AGP3 or GAP1 or DIP5 | -
L-glutamine transport | H+ [extracellular] + L-glutamine [extracellular] <-> H+ [cytoplasm] + L-glutamine [cytoplasm] | several | - | AGP1 or GNP1 or GAP1 or DIP5 | -
L-histidine transport | H+ [extracellular] + L-histidine [extracellular] <-> H+ [cytoplasm] + L-histidine [cytoplasm] | several | - | TAT1 or HIP1 or GAP1 | -
L-isoleucine transport | H+ [extracellular] + L-isoleucine [extracellular] <-> H+ [cytoplasm] + L-isoleucine [cytoplasm] | several | - | BAP2 or TAT1 or AGP1 or BAP3 or GAP1 | -
L-leucine transport | H+ [extracellular] + L-leucine [extracellular] <-> H+ [cytoplasm] + L-leucine [cytoplasm] | several | - | BAP2 or TAT1 or AGP1 or BAP3 or GNP1 or GAP1 | -
L-lysine transport | H+ [extracellular] + L-lysine [extracellular] <-> H+ [cytoplasm] + L-lysine [cytoplasm] | several | - | GAP1 or LYP1 | -
L-methionine transport | H+ [extracellular] + L-methionine [extracellular] <-> H+ [cytoplasm] + L-methionine [cytoplasm] | several | - | BAP2 or AGP1 or BAP3 or GNP1 or MUP1 or MUP3 or GAP1 | -
L-phenylalanine transport | H+ [extracellular] + L-phenylalanine [extracellular] <-> H+ [cytoplasm] + L-phenylalanine [cytoplasm] | several | - | BAP2 or AGP1 or BAP3 or GAP1 or TAT2 | -
L-serine transport | H+ [extracellular] + L-serine [extracellular] <-> H+ [cytoplasm] + L-serine [cytoplasm] | several | - | AGP1 or GNP1 or AGP3 or GAP1 or DIP5 or TMS1 | -
L-threonine transport | H+ [extracellular] + L-threonine [extracellular] <-> H+ [cytoplasm] + L-threonine [cytoplasm] | several | - | AGP1 or GNP1 or GAP1 | 9489675
L-tryptophan transport | H+ [extracellular] + L-tryptophan [extracellular] <-> H+ [cytoplasm] + L-tryptophan [cytoplasm] | several | - | BAP2 or TAT1 or BAP3 or GAP1 or TAT2 | 9573211
L-tyrosine transport | H+ [extracellular] + L-tyrosine [extracellular] <-> H+ [cytoplasm] + L-tyrosine [cytoplasm] | several | - | BAP2 or TAT1 or AGP1 or BAP3 or GAP1 or TAT2 | -
L-valine transport | H+ [extracellular] + L-valine [extracellular] <-> H+ [cytoplasm] + L-valine [cytoplasm] | several | - | BAP2 or TAT1 or AGP1 or BAP3 or GAP1 | -
lanosterol transport | lanosterol [extracellular] <-> lanosterol [cytoplasm] | several | - | PDR11 or AUS1 | 12077145
phenethyl acetate transport | phenethyl acetate [cytoplasm] -> phenethyl acetate [extracellular] | several | - | - | 10653746
phosphate transport | H+ [extracellular] + phosphate [extracellular] <-> H+ [cytoplasm] + phosphate [cytoplasm] | several | - | PHO89 or PHO87 or PHO90 or PHO84 or PHO91 | -
potassium transport | H+ [extracellular] + potassium [extracellular] <-> H+ [cytoplasm] + potassium [cytoplasm] | several | - | NHX1 or TRK1 | 3043197
putrescine transport | H+ [cytoplasm] + putrescine [extracellular] <-> H+ [extracellular] + putrescine [cytoplasm] | several | - | TPO1 or TPO4 | 9920864
pyridoxine symport | H+ [extracellular] + pyridoxine [extracellular] <-> H+ [cytoplasm] + pyridoxine [cytoplasm] | several | - | TPN1 | 12649274
sodium proton antiporter | H+ [extracellular] + sodium [cytoplasm] <-> H+ [cytoplasm] + sodium [extracellular] | several | - | NHX1 or NHA1 | -
spermidine transport | H+ [cytoplasm] + spermidine [extracellular] <-> H+ [extracellular] + spermidine [cytoplasm] | several | - | AGP2 or DUR3 or GAP1 or TPO1 or TPO4 or SAM3 | 17218313, 9920864
spermine transport | H+ [cytoplasm] + spermine [extracellular] <-> H+ [extracellular] + spermine [cytoplasm] | several | - | TPO2 or TPO1 or TPO4 or TPO3 | 9920864
sulfate uniport | sulphate [extracellular] -> sulphate [cytoplasm] | several | - | SUL1 or SUL2 | -
taurine transport | taurine [cytoplasm] <-> taurine [extracellular] | several | - | - | 8293962
water diffusion | H2O [extracellular] <-> H2O [cytoplasm] | several | - | AQY2 or AQY1 | 9765289
2-isopropylmalate transport | 2-isopropylmalate [cytoplasm] <-> 2-isopropylmalate [extracellular] | several | - | - | -
2-methyl-1-butanol transport | 2-methylbutanol [cytoplasm] <-> 2-methylbutanol [extracellular] | several | - | - | -
2-methylbutanal transport | 2-methylbutanal [cytoplasm] <-> 2-methylbutanal [extracellular] | several | - | - | -
2-methylpropanal transport | isobutyraldehyde [cytoplasm] <-> isobutyraldehyde [extracellular] | several | - | - | -
2-phenylethanol transport | 2-phenylethanol [extracellular] <-> 2-phenylethanol [cytoplasm] | several | - | - | -
3-methyl-oxopentanoate trasport | (S)-3-methyl-2-oxopentanoate [extracellular] <-> (S)-3-methyl-2-oxopentanoate [cytoplasm] | several | - | - | -
3-methylbutanal transport | 3-methylbutanal [cytoplasm] <-> 3-methylbutanal [extracellular] | several | - | - | -
4-aminobenzoate transport | 4-aminobenzoate [cytoplasm] <-> 4-aminobenzoate [extracellular] | several | - | - | -
7,8-diaminononanoate transport | 7,8-diaminononanoate [extracellular] <-> 7,8-diaminononanoate [cytoplasm] | several | - | - | -
acetaldehyde transport | acetaldehyde [extracellular] <-> acetaldehyde [cytoplasm] | several | - | - | -
citrate transport | citrate [extracellular] <-> citrate [cytoplasm] | several | - | - | -
CO2 transport | CO2 [cytoplasm] <-> CO2 [extracellular] | several | - | - | -
D-arabinose transport | D-arabinose [extracellular] <-> D-arabinose [cytoplasm] | several | - | HXT7 or HXT4 | -
D-glucosamine 6-phosphate uniport | alpha-D-glucosamine 6-phosphate [extracellular] <-> alpha-D-glucosamine 6-phosphate [cytoplasm] | several | - | - | -
D-xylose transport | D-xylose [extracellular] <-> D-xylose [cytoplasm] | several | - | HXT4 | -
deoxyadenosine transport | 2'-deoxyadenosine [extracellular] -> 2'-deoxyadenosine [cytoplasm] | several | - | - | -
deoxycytidine transport | deoxycytidine [extracellular] -> deoxycytidine [cytoplasm] | several | - | - | -
deoxyguanosine transport | 2'-deoxyguanosine [extracellular] -> 2'-deoxyguanosine [cytoplasm] | several | - | - | -
deoxyinosine transport | 2'-deoxyinosine [extracellular] -> 2'-deoxyinosine [cytoplasm] | several | - | - | -
dTTP uniport | dTTP [extracellular] <-> dTTP [cytoplasm] | several | - | - | -
ethanol transport | ethanol [cytoplasm] <-> ethanol [extracellular] | several | - | - | -
myristate (n-C14:0) transport | myristate [extracellular] <-> myristate [cytoplasm] | several | - | - | -
formate transport | formate [extracellular] <-> formate [cytoplasm] | several | - | AQR1 | -
formate transport | fumarate [extracellular] <-> fumarate [cytoplasm] | several | - | - | -
glycoaldehyde transport | glycolaldehyde [extracellular] <-> glycolaldehyde [cytoplasm] | several | - | - | -
glyoxylate transport | glyoxylate [cytoplasm] <-> glyoxylate [extracellular] | several | - | AQR1 | -
guanosine transport | guanosine [extracellular] -> guanosine [cytoplasm] | several | - | - | -
H+ diffusion | H+ [extracellular] -> H+ [cytoplasm] | several | - | - | -
hexadecanoate (n-C16:0) transport | palmitate [extracellular] <-> palmitate [cytoplasm] | several | - | FAT1 | -
hexadecenoate (n-C16:1) transport | palmitoleate [extracellular] <-> palmitoleate [cytoplasm] | several | - | FAT1 | -
hypoxanthine transport | hypoxanthine [extracellular] <-> hypoxanthine [cytoplasm] | several | - | - | -
indole-3-acetaldehyde transport | indol-3-ylacetaldehyde [cytoplasm] <-> indol-3-ylacetaldehyde [extracellular] | several | - | - | -
inosine transport | inosine [extracellular] -> inosine [cytoplasm] | several | - | - | -
isoamyl alcohol transport | isoamylol [cytoplasm] <-> isoamylol [extracellular] | several | - | - | -
isobutyl alcohol transport | isobutanol [cytoplasm] <-> isobutanol [extracellular] | several | - | - | -
L-arabinitol transport | L-arabinitol [extracellular] <-> L-arabinitol [cytoplasm] | several | - | - | -
L-arabinoase transport | L-arabinose [extracellular] <-> L-arabinose [cytoplasm] | several | - | HXT7 or HXT4 | -
L-homoserine transport | L-homoserine [extracellular] <-> L-homoserine [cytoplasm] | several | - | - | -
L-malate transport | (S)-malate [extracellular] <-> (S)-malate [cytoplasm] | several | - | - | -
alpha-ketoglutarate/malate transporter | (S)-malate [extracellular] + 2-oxoglutarate [cytoplasm] <-> (S)-malate [cytoplasm] + 2-oxoglutarate [extracellular] | several | - | - | -
2-oxoglutarate transport | 2-oxoglutarate [extracellular] <-> 2-oxoglutarate [cytoplasm] | several | - | - | -
L-sorbose transport | L-sorbose [extracellular] <-> L-sorbose [cytoplasm] | several | - | HXT15 or HXT7 or HXT6 or HXT3 or HXT13 or HXT10 or HXT4 or HXT5 or HXT8 or HXT9 or HXT16 or HXT17 or HXT11 | -
NMN transport | NMN [extracellular] -> NMN [cytoplasm] | several | - | - | -
O2 transport | oxygen [extracellular] <-> oxygen [cytoplasm] | several | - | - | -
octadecanoate (n-C18:0) transport | stearate [extracellular] <-> stearate [cytoplasm] | several | - | FAT1 | -
oxaloacetate transport | oxaloacetate [cytoplasm] <-> oxaloacetate [extracellular] | several | - | - | -
PAP uniport | adenosine 3',5'-bismonophosphate [extracellular] <-> adenosine 3',5'-bismonophosphate [cytoplasm] | several | - | - | -
phenylacetaldehyde transport | phenylacetaldehyde [cytoplasm] <-> phenylacetaldehyde [extracellular] | several | - | - | -
ribose transporter | D-ribose [extracellular] -> D-ribose [cytoplasm] | several | - | HXT7 or HXT4 | -
succinate transport | succinate [extracellular] <-> succinate [cytoplasm] | several | - | - | -
thymidine transport | thymidine [extracellular] <-> thymidine [cytoplasm] | several | - | - | -
tryptophol transport | tryptophol [cytoplasm] <-> tryptophol [extracellular] | several | - | - | -
xanthine transport | 9H-xanthine [extracellular] <-> 9H-xanthine [cytoplasm] | several | - | - | -
xanthosine transport | xanthosine [extracellular] -> xanthosine [cytoplasm] | several | - | - | -
14-demethyllanosterol transport | 14-demethyllanosterol [extracellular] <-> 14-demethyllanosterol [cytoplasm] | several | - | - | -
ergosta-5,7,22,24(28)-tetraen-3beta-ol transport | ergosta-5,7,22,24(28)-tetraen-3beta-ol [extracellular] <-> ergosta-5,7,22,24(28)-tetraen-3beta-ol [cytoplasm] | several | - | - | -
octanoate (n-C8:0) transport | octanoate [extracellular] <-> octanoate [cytoplasm] | several | - | - | -
decanoate (n-C10:0) transport | decanoate [extracellular] <-> decanoate [cytoplasm] | several | - | - | -
laurate (n-C12:0) transport | laurate [extracellular] <-> laurate [cytoplasm] | several | - | FAT1 | -
butyrate (n-C4:0) transport | butyrate [extracellular] <-> butyrate [cytoplasm] | several | - | AQR1 | -
hexanoate (n-C6:0) transport | hexanoate [extracellular] <-> hexanoate [cytoplasm] | several | - | AQR1 | -
octadecenoate (n-C18:1) transport | oleate [extracellular] <-> oleate [cytoplasm] | several | - | FAT1 | -
Broad-range acid phosphatase DET1 (EC 3.1.3.-) (Decreased ergosterol transport protein 1) | ATP [cytoplasm] + H2O [cytoplasm] + sterols [extracellular] <-> ADP [cytoplasm] + H+ [cytoplasm] + phosphate [cytoplasm] + sterols [cytoplasm] | several | 3.1.3.- | DET1 or YOL075C | -
Protein PNS1 (pH nine-sensitive protein 1) | choline [cytoplasm] <-> choline [extracellular] | several | - | PNS1 | -
glycerol 2-phosphate(2-) transport | glycerol 2-phosphate(2-) [extracellular] <-> glycerol 2-phosphate(2-) [cytoplasm] | several | - | - | -
L-Threonine phosphate transport in via proton symport | H+ [extracellular] + O-phospho-L-threonine [extracellular] <-> H+ [cytoplasm] + O-phospho-L-threonine [cytoplasm] | several | - | - | -
Guanosine transport via proton symport | H+ [extracellular] + guanosine 2'-monophosphate [extracellular] <-> H+ [cytoplasm] + guanosine 2'-monophosphate [cytoplasm] | several | - | - | -
Guanosine transport via proton symport(for 3'-GMP) | H+ [extracellular] + 3'-GMP [extracellular] <-> H+ [cytoplasm] + 3'-GMP [cytoplasm] | several | - | - | -
2-Phosphoglycolate transport in/out via proton symport | H+ [extracellular] + 2-phosphoglycolate [extracellular] <-> H+ [cytoplasm] + 2-phosphoglycolate [cytoplasm] | several | - | - | -
cysteamine S-phosphate transport via proton symport | cysteamine S-phosphate [extracellular] <-> cysteamine S-phosphate [cytoplasm] | several | - | - | -
2-aminobutyrate transport | H+ [extracellular] + 2-aminobutanoate [extracellular] <-> H+ [cytoplasm] + 2-aminobutanoate [cytoplasm] | several | - | - | -
Uridine 2'-phosphate transport in via proton symport | H+ [extracellular] + uridine 2'-phosphate [extracellular] <-> H+ [cytoplasm] + uridine 2'-phosphate [cytoplasm] | several | - | - | -
3'-UMP transport in via proton symport | H+ [extracellular] + 3'-UMP [extracellular] <-> H+ [cytoplasm] + 3'-UMP [cytoplasm] | several | - | - | -
Gly-Met transport via proton symport | H+ [extracellular] + Gly-Met [extracellular] <-> H+ [cytoplasm] + Gly-Met [cytoplasm] | several | - | DAL5 or PTR2 | -
N-phosphocreatine transport | H+ [extracellular] + N-phosphocreatine [extracellular] <-> H+ [cytoplasm] + N-phosphocreatine [cytoplasm] | several | - | - | -
creatinine transport | H+ [extracellular] + creatinine [extracellular] <-> H+ [cytoplasm] + creatinine [cytoplasm] | several | - | - | -
L-arginine phosphate transport in/out via proton symport | H+ [extracellular] + N(omega)-phospho-L-arginine [extracellular] <-> H+ [cytoplasm] + N(omega)-phospho-L-arginine [cytoplasm] | several | - | - | -
Tripolyphosphate transport in via proton symport | H+ [extracellular] + triphosphate [extracellular] <-> H+ [cytoplasm] + triphosphate [cytoplasm] | several | - | - | -
Cytidine- 2'- Monophosphate transport in via proton symport | H+ [extracellular] + cytidine 2'-phosphate [extracellular] <-> H+ [cytoplasm] + cytidine 2'-phosphate [cytoplasm] | several | - | - | -
2',3'-Cyclic UMP transport in via proton symport | H+ [extracellular] + 2',3'-cyclic UMP [extracellular] <-> H+ [cytoplasm] + 2',3'-cyclic UMP [cytoplasm] | several | - | - | -
3-Sulfino-L-alanine transport via proton antiport | H+ [extracellular] + 3-sulfino-L-alanine [extracellular] <-> H+ [cytoplasm] + 3-sulfino-L-alanine [cytoplasm] | several | - | - | -
3AMP transport via diffusion (extracellular to periplasm) | 3'-AMP [extracellular] <-> 3'-AMP [cytoplasm] | several | - | - | -
Palatinose transport in via proton symport | H+ [extracellular] + 6-O-alpha-D-glucopyranosyl-D-fructofuranose [extracellular] <-> H+ [cytoplasm] + 6-O-alpha-D-glucopyranosyl-D-fructofuranose [cytoplasm] | several | - | - | -
Acetylcysteine transport via proton symport | H+ [extracellular] + N-acetyl-L-cysteine [extracellular] <-> H+ [cytoplasm] + N-acetyl-L-cysteine [cytoplasm] | several | - | - | -
etrathionate transport via diffusion | tetrathionate [extracellular] <-> tetrathionate [cytoplasm] | several | - | - | -
5-Dehydro-D-gluconate transport via proton symport | H+ [extracellular] + 5-dehydro-D-gluconate [extracellular] <-> H+ [cytoplasm] + 5-dehydro-D-gluconate [cytoplasm] | several | - | - | -
ala-L-asp-L transport via proton symport | H+ [extracellular] + Ala-Asp [extracellular] <-> H+ [cytoplasm] + Ala-Asp [cytoplasm] | several | - | DAL5 or PTR2 | -
2',3'-Cyclic CMP transport in via proton symport | H+ [extracellular] + 2',3'-cyclic CMP [extracellular] <-> H+ [cytoplasm] + 2',3'-cyclic CMP [cytoplasm] | several | - | - | -
Methanol diffusion | methanol [cytoplasm] -> methanol [extracellular] | several | - | - | -
alpha-Methyl-D-glucoside transport via proton symport | H+ [extracellular] + methyl alpha-D-glucopyranoside [extracellular] <-> H+ [cytoplasm] + methyl alpha-D-glucopyranoside [cytoplasm] | several | - | - | -
D-tagatose uptake via diffusion | D-tagatose [extracellular] <-> D-tagatose [cytoplasm] | several | - | HXT15 or HXT7 or HXT6 or HXT3 or HXT13 or HXT10 or HXT4 or HXT1 or HXT5 or HXT8 or HXT9 or HXT16 or HXT2 or HXT17 or HXT11 | -
Ala-Gln transport via proton symport | H+ [extracellular] + Ala-Gln [extracellular] <-> H+ [cytoplasm] + Ala-Gln [cytoplasm] | several | - | DAL5 or PTR2 | -
Ala-Thr transport via proton symport (extracellular to cytosol) | H+ [extracellular] + Ala-Thr [extracellular] <-> H+ [cytoplasm] + Ala-Thr [cytoplasm] | several | - | DAL5 or PTR2 | -
Gly-Asn transport via proton symport (extracellular to cytosol) | H+ [extracellular] + Gly-Asn [extracellular] <-> H+ [cytoplasm] + Gly-Asn [cytoplasm] | several | - | DAL5 or PTR2 | -
glycerol 1-phosphate transport | glycerol 1-phosphate [extracellular] <-> glycerol 1-phosphate [cytoplasm] | several | - | - | -
D-O-Phosphoserine transport in/out via proton symport | H+ [extracellular] + O-phosphonatooxy-D-serine(2-) [extracellular] <-> H+ [cytoplasm] + O-phosphonatooxy-D-serine(2-) [cytoplasm] | several | - | - | -
L-alanyl-L-glutamate transport in via proton symport | H+ [extracellular] + Ala-Glu [extracellular] <-> H+ [cytoplasm] + Ala-Glu [cytoplasm] | several | - | DAL5 or PTR2 | -
L-Cysteate transport via proton symport | H+ [extracellular] + L-cysteate [extracellular] <-> H+ [cytoplasm] + L-cysteate [cytoplasm] | several | - | - | -
2-Hydroxyethanesulfonate transport via proton symport | H+ [extracellular] + 2-hydroxyethane-1-sulfonate [extracellular] <-> H+ [cytoplasm] + 2-hydroxyethane-1-sulfonate [cytoplasm] | several | - | - | -
3-Oxalomalate transport via proton symport | H+ [extracellular] + 3-oxalomalate(3-) [extracellular] <-> H+ [cytoplasm] + 3-oxalomalate(3-) [cytoplasm] | several | - | - | -
Gly-Gln transport via proton symport | H+ [extracellular] + Gly-Gln [extracellular] <-> H+ [cytoplasm] + Gly-Gln [cytoplasm] | several | - | DAL5 or PTR2 | -
N-Acetylmethionine transport via proton symport | H+ [extracellular] + N(alpha)-acetyl-L-methionine [extracellular] <-> H+ [cytoplasm] + N(alpha)-acetyl-L-methionine [cytoplasm] | several | - | - | -
Phosphotyrosine transport via proton symport | H+ [extracellular] + O(4)-phospho-L-tyrosine [extracellular] <-> H+ [cytoplasm] + O(4)-phospho-L-tyrosine [cytoplasm] | several | - | - | -
Ala-His transport via proton symport | H+ [extracellular] + Ala-His [extracellular] <-> H+ [cytoplasm] + Ala-His [cytoplasm] | several | - | DAL5 or PTR2 | -
thymidine 3-monophosphate transport | thymidine 3'-monophosphate [extracellular] <-> thymidine 3'-monophosphate [cytoplasm] | several | - | - | -
thymidine 5-monophosphate transport | thymidine 5'-monophosphate [extracellular] <-> thymidine 5'-monophosphate [cytoplasm] | several | - | - | -
Gly-Glu transport via proton symport (extracellular to cytosol) | H+ [extracellular] + Gly-Glu [extracellular] <-> H+ [cytoplasm] + Gly-Glu [cytoplasm] | several | - | DAL5 or PTR2 | -
23cGMP transport via diffusion (extracellular to periplasm) | 2',3'-cyclic GMP [extracellular] <-> 2',3'-cyclic GMP [cytoplasm] | several | - | - | -
D-Glycerate 2-phosphate transport in/out via proton symport | H+ [extracellular] + 2-phospho-D-glyceric acid [extracellular] <-> 2-phospho-D-glyceric acid [cytoplasm] + H+ [cytoplasm] | several | - | - | -
3-Phospho-D-glycerate transport in/out via proton symport | H+ [extracellular] + 3-phosphonato-D-glycerate(3-) [extracellular] <-> 3-phosphonato-D-glycerate(3-) [cytoplasm] + H+ [cytoplasm] | several | - | - | -
D-glucose 1-phosphate transport via diffusion | D-glucose 1-phosphate [extracellular] <-> D-glucose 1-phosphate [cytoplasm] | several | - | - | -
carbamoyl phosphate nuclear transport via diffusion | carbamoyl phosphate [extracellular] <-> carbamoyl phosphate [cytoplasm] | several | - | - | -
Met-Ala transport via proton symport (extracellular to cytosol) | H+ [extracellular] + Met-Ala [extracellular] <-> H+ [cytoplasm] + Met-Ala [cytoplasm] | several | - | DAL5 or PTR2 | -
O-Phospho-L-serine transport in via proton symport | H+ [extracellular] + 3-phospho-serine [extracellular] <-> 3-phospho-serine [cytoplasm] + H+ [cytoplasm] | several | - | - | -
GMP transport via proton symport | H+ [extracellular] + GMP [extracellular] <-> GMP [cytoplasm] + H+ [cytoplasm] | several | - | - | -
myo-inositol phosphate transport via diffusion (extracellular to periplasm) | myo-inositol hexakisphosphate [extracellular] <-> myo-inositol hexakisphosphate [cytoplasm] | several | - | - | -
D-glucose 6-phosphate transport | D-glucose 6-phosphate [extracellular] <-> D-glucose 6-phosphate [cytoplasm] | several | - | - | -
UMP transport | UMP [extracellular] <-> UMP [cytoplasm] | several | - | - | -
Phosphoenolpyruvate transport in via proton symport | H+ [extracellular] + phosphoenolpyruvate [extracellular] <-> H+ [cytoplasm] + phosphoenolpyruvate [cytoplasm] | several | - | - | -
Mannose 6-phosphate transport via diffusion (extracellular to periplasm) | D-mannose 6-phosphate [extracellular] <-> D-mannose 6-phosphate [cytoplasm] | several | - | - | -
6-Phospho-D-gluconate transport in/out via proton symport | H+ [extracellular] + 6-phospho-D-gluconate [extracellular] <-> 6-phospho-D-gluconate [cytoplasm] + H+ [cytoplasm] | several | - | - | -
MAN1P transport in/out via proton symport | H+ [extracellular] + D-mannose 1-phosphate [extracellular] <-> D-mannose 1-phosphate [cytoplasm] + H+ [cytoplasm] | several | - | - | -
Pyrophosphate transport in via proton symport | 2 H+ [extracellular] + diphosphate [extracellular] <-> diphosphate [cytoplasm] + 2 H+ [cytoplasm] | several | - | - | -
Choline phosphate intracellular transport | choline phosphate [extracellular] <-> choline phosphate [cytoplasm] | several | - | - | -
thiosulfate transport | thiosulfate [extracellular] <-> thiosulfate [cytoplasm] | several | - | - | -
AMP transport in/out via proton symport | H+ [extracellular] + AMP [extracellular] <-> AMP [cytoplasm] + H+ [cytoplasm] | several | - | - | -
23cAMP transport via diffusion (extracellular to periplasm) | 2',3'-cyclic AMP [extracellular] <-> 2',3'-cyclic AMP [cytoplasm] | several | - | - | -
Adenosine- 2'-Monophosphate transport in via proton symport | H+ [extracellular] + adenosine 2'-phosphate [extracellular] <-> adenosine 2'-phosphate [cytoplasm] + H+ [cytoplasm] | several | - | - | -
CMP transport in/out via proton symport | H+ [extracellular] + CMP [extracellular] <-> CMP [cytoplasm] + H+ [cytoplasm] | several | - | - | -
D-glucosamine transport via diffusion (extracellular to periplasm) | D-Glucosamine [extracellular] <-> D-Glucosamine [cytoplasm] | several | - | - | -
2-deoxy-D-ribose transport | 2-deoxy-D-ribose [extracellular] <-> 2-deoxy-D-ribose [cytoplasm] | several | - | HXT7 or HXT4 | -
Dihydroxyacetone transport via facilitated diffusion | glycerone [extracellular] <-> glycerone [cytoplasm] | several | - | - | -
Ala-Leu transport via proton symport (extracellular to cytosol) | H+ [extracellular] + Ala-Leu [extracellular] <-> H+ [cytoplasm] + Ala-Leu [cytoplasm] | several | - | DAL5 or PTR2 | -
L-alanylglycine transport via proton antiport | H+ [extracellular] + Ala-Gly [extracellular] <-> H+ [cytoplasm] + Ala-Gly [cytoplasm] | several | - | DAL5 or PTR2 | -
N-acetyl-L-glutamate transport | N-acetyl-L-glutamate [extracellular] <-> N-acetyl-L-glutamate [cytoplasm] | several | - | - | -
Lipoamide transport via proton symport | H+ [extracellular] + lipoamide [extracellular] <-> H+ [cytoplasm] + lipoamide [cytoplasm] | several | - | - | -
L-methionine S-oxide transport via diffusion (extracellular) | L-Methionine S-oxide [extracellular] <-> L-Methionine S-oxide [cytoplasm] | several | - | - | -
Cysteamine transport via proton antiport | H+ [extracellular] + cysteamine [extracellular] <-> H+ [cytoplasm] + cysteamine [cytoplasm] | several | - | - | -
Acetoacetate transport via diffusion | acetoacetate [extracellular] <-> acetoacetate [cytoplasm] | several | - | AQR1 | -
Ca(2+) transport | H+ [extracellular] + Ca(2+) [extracellular] <-> H+ [cytoplasm] + Ca(2+) [cytoplasm] | several | - | SMF1 | -
chloride transport | chloride [extracellular] <-> chloride [cytoplasm] | several | - | BOR1 | -
Cu2(+) transport | H+ [extracellular] + Cu2(+) [extracellular] <-> H+ [cytoplasm] + Cu2(+) [cytoplasm] | several | - | SMF1 | -
Mn(2+) transport | H+ [extracellular] + Mn(2+) [extracellular] <-> H+ [cytoplasm] + Mn(2+) [cytoplasm] | several | - | ALR1 | -
Zn(2+) transport | H+ [extracellular] + Zn(2+) [extracellular] <-> H+ [cytoplasm] + Zn(2+) [cytoplasm] | several | - | ZRT1 or ZRT2 | -
Mg(2+) transport | H+ [extracellular] + Mg(2+) [extracellular] <-> H+ [cytoplasm] + Mg(2+) [cytoplasm] | several | - | HIP1 or ALR1 | -
ethyl hexanoate transport | ethyl hexanoate [cytoplasm] <-> ethyl hexanoate [extracellular] | several | - | - | -
ethyl octanoate transport | ethyl octanoate [cytoplasm] <-> ethyl octanoate [extracellular] | several | - | - | -
ethyl butanoate transport | ethyl butanoate [cytoplasm] <-> ethyl butanoate [extracellular] | several | - | - | -
hexyl acetate transport | hexyl acetate [cytoplasm] -> hexyl acetate [extracellular] | several | - | - | -
ethyl decanoate transport | ethyl decanoate [cytoplasm] -> ethyl decanoate [extracellular] | several | - | - | -
propanal transport, cytosol | propanal [cytoplasm] <-> propanal [extracellular] | several | - | - | -
1-propyl alcohol transport, cytosol | propanol [cytoplasm] <-> propanol [extracellular] | several | - | - | -
methional transport, cytosol | methional [cytoplasm] <-> methional [extracellular] | several | - | - | -
methionol transport, cytosol | methionol [cytoplasm] <-> methionol [extracellular] | several | - | - | -
(4-hydroxyphenyl)acetaldehyde transport, cytosol | (4-hydroxyphenyl)acetaldehyde [cytoplasm] <-> (4-hydroxyphenyl)acetaldehyde [extracellular] | several | - | - | -
tyrosol transport, cytosol | tyrosol [cytoplasm] <-> tyrosol [extracellular] | several | - | - | -
tyrosyl acetate transport | tyrosyl acetate [cytoplasm] -> tyrosyl acetate [extracellular] | several | - | - | -
methionyl acetate transport | methionyl acetate [cytoplasm] -> methionyl acetate [extracellular] | several | - | - | -
propyl acetate transport | propyl acetate [cytoplasm] -> propyl acetate [extracellular] | several | - | - | -
ethyl propionate transport | ethyl propionate [cytoplasm] -> ethyl propionate [extracellular] | several | - | AQR1 or JEN1 | -
ethyl-(2S)-lactate transport | ethyl (2S)-lactate [cytoplasm] <-> ethyl (2S)-lactate [extracellular] | several | - | - | -
ethyl-(2R)-lactate transport | ethyl (2R)-lactate [cytoplasm] <-> ethyl (2R)-lactate [extracellular] | several | - | - | -
diethyl-succinate transport | diethyl succinate [cytoplasm] <-> diethyl succinate [extracellular] | several | - | - | -
monoethyl-succinate transport | monoethyl succinate [cytoplasm] <-> monoethyl succinate [extracellular] | several | - | - | -
ethyl-benzoate transport | ethyl benzoate [cytoplasm] <-> ethyl benzoate [extracellular] | several | - | - | -
ethyl-pyruvate transport | ethyl pyruvate [cytoplasm] <-> ethyl pyruvate [extracellular] | several | - | - | -
benzyl-acetate transport | benzyl acetate [cytoplasm] <-> benzyl acetate [extracellular] | several | - | - | -
ethyl-isobutyrate transport | ethyl isobutyrate [cytoplasm] <-> ethyl isobutyrate [extracellular] | several | - | - | -
ethyl-2-methylbutyrate transport | ethyl 2-methylbutyrate [cytoplasm] <-> ethyl 2-methylbutyrate [extracellular] | several | - | - | -

Genes: PMP1, PMP2, PMA1, PMA2, YND1, AQR1, JEN1, FCY2, FCY21, FCY22, ATO3, MEP1, MEP2, MEP3, TPN1, HXT15, HXT7, HXT6, HXT3, HXT13, HXT10, HXT4, HXT1, HXT5, HXT8, HXT9, HXT16, HXT2, HXT17, HXT11, PDR11, AUS1, MPH2, STL1, MPH3, GAL2, CIN10, AGP1, GAP1, TAT2, PUT4, DIP5, ITR1, ITR2, FET4, FET3, CAN1, ALP1, GNP1, AGP3, AGP2, BAP2, TAT1, BAP3, HIP1, LYP1, MUP1, MUP3, TMS1, PHO89, PHO87, PHO90, PHO84, PHO91, NHX1, TRK1, TPO1, TPO4, NHA1, DUR3, SAM3, TPO2, TPO3, SUL1, SUL2, AQY2, AQY1, FAT1, DET1, YOL075C, PNS1, DAL5, PTR2, SMF1, BOR1, ALR1, ZRT1, ZRT2

Subsystem: Transport [c, e]